# Cardiolipin Biosynthesis CL(i-15:0/24:0/a-25:0/a-25:0) (SMP0288257)

Organism: Homo sapiens
Category: Metabolite Pathway / Metabolic

## Reactions among these elements
1. Dihydroxyacetone phosphate + NADH => Glycerol 3-phosphate + NAD; enzyme: Glycerol-3-phosphate dehydrogenase [NAD(+)], cytoplasmic (GPD1)
2. Isopentadecanoyl-CoA + Glycerol 3-phosphate => Coenzyme A + LysoPA(i-15:0/0:0); enzyme: Glycerol-3-phosphate acyltransferase

## Proteins
Glycerol-3-phosphate dehydrogenase [NAD(+)], cytoplasmic (GPD1, P21695); 1-Acyl-sn-glycerol-3-phosphate acyltransferase epsilon (AGPAT5, Q9NUQ2); Phosphatidate cytidylyltransferase 2 (CDS2, O95674); CDP-diacylglycerol--glycerol-3-phosphate 3-phosphatidyltransferase, mitochondrial (PGS1, Q32NB8); Phosphatidylglycerophosphatase and protein-tyrosine phosphatase 1 (PTPMT1, Q8WUK0); Cardiolipin synthase (CRLS1, Q9UJA2); Glycerol-3-phosphate acyltransferase

## Genes in the diagram
GPAM

## Metabolites
CDP-DG(a-25:0/a-25:0); Coenzyme A; Cytidine monophosphate; Cytidine triphosphate; Dihydroxyacetone phosphate; Glycerol 3-phosphate; Hydrogen Ion; Isopentadecanoyl-CoA; LysoPA(i-15:0/0:0); NAD; NADH; PG(16:0/16:0); Phosphate; Pyrophosphate; Tetracosanoyl-CoA  ; Water

## Description
Cardiolipin (CL) is an important component of the inner mitochondrial membrane where it constitutes about 20% of the total lipid composition. It is essential for the optimal function of numerous enzymes that are involved in mitochondrial energy metabolism (Wikipedia). Cardiolipin biosynthesis occurs mainly in the mitochondria, but there also exists an alternative synthesis route for CDP-diacylglycerol that takes place in the endoplasmic reticulum. This second route may supplement this pathway. All membrane-localized enzymes are coloured dark green in the image. First, dihydroxyacetone phosphate (or glycerone phosphate) from glycolysis is used by the cytosolic enzyme glycerol-3-phosphate dehydrogenase [NAD(+)] to synthesize sn-glycerol 3-phosphate. Second, the mitochondrial outer membrane enzyme glycerol-3-phosphate acyltransferase esterifies an acyl-group to the sn-1 position of sn-glycerol 3-phosphate to form 1-acyl-sn-glycerol 3-phosphate (lysophosphatidic acid or LPA). Third, the enzyme 1-acyl-sn-glycerol-3-phosphate acyltransferase converts LPA into phosphatidic acid (PA or 1,2-diacyl-sn-glycerol 3-phosphate) by esterifying an acyl-group to the sn-2 position of the glycerol backbone. PA is then transferred to the inner mitochondrial membrane to continue cardiolipin synthesis. Fourth, magnesium-dependent phosphatidate cytidylyltransferase catalyzes the conversion of PA into CDP-diacylglycerol. Fifth, CDP-diacylglycerol--glycerol-3-phosphate 3-phosphatidyltransferase synthesizes phosphatidylglycerophosphate (PGP). Sixth, phosphatidylglycerophosphatase and protein-tyrosine phosphatase dephosphorylates PGP to form phosphatidylglycerol (PG). Last, cardiolipin synthase catalyzes the synthesis of cardiolipin by transferring a phosphatidyl group from a second CDP-diacylglycerol to PG. It requires a divalent metal cation cofactor.

## References
PMID 16678169, PMID 21173190, PMID 22409430, PMID 16460752, PMID 24549054, PMID 7772607, PMID 14702039, PMID 17974005